Glycine, serine, alanine, and threonine metabolism in Mycobacterium avium subsp paratuberculosis K 10
Subsystem of AGORA2 Mycobacterium avium subsp paratuberculosis K 10, a genome-scale metabolic model of Mycobacterium avium subsp paratuberculosis K 10, version 2.01. It holds 20 reactions and 43 genes.
Reactions are grouped by the subsystem they have in other AGORA2 strains.

reaction | equation | compartment | EC | gene rule | PMID
aspartate kinase, irreversible | L-aspartate + ATP → 4-Phospho-L-aspartate + ADP | cytoplasm | - | 262316.17.327.peg | -
aspartate-semialdehyde dehydrogenase | L-Aspartate 4-semialdehyde + Nicotinamide adenine dinucleotide phosphate + hydrogenphosphate ⇌ 4-Phospho-L-aspartate + proton + Nicotinamide adenine dinucleotide phosphate - reduced | cytoplasm | 1.2.1.11 | 262316.17.326_2.peg | -
choline dehydrogenase | Choline + Nicotinamide adenine dinucleotide → betaine aldehyde + proton + Nicotinamide adenine dinucleotide - reduced | cytoplasm | 1.1.1.-, 1.1.1.1 | MAP_RS18890 or MAP_RS18445 or MAP_RS15860 or WP_003874174.1 or MAP_RS18470 or WP_003875290.1 or WP_019305760.1 or WP_003873252.1 or MAP_RS08200 or WP_031351246.1 or MAP_RS18000 or MAP_RS07995 or WP_003875756.1 or MAP_RS03030 or WP_050750059.1 | -
betaine-aldehyde dehydrogenase | betaine aldehyde + Water + Nicotinamide adenine dinucleotide → glycine betaine + 2 proton + Nicotinamide adenine dinucleotide - reduced | cytoplasm | 1.2.1.8 | MAP_RS13180 | -
betaine-aldehyde dehydrogenase | betaine aldehyde + Water + Nicotinamide adenine dinucleotide phosphate → glycine betaine + 2 proton + Nicotinamide adenine dinucleotide phosphate - reduced | cytoplasm | 1.2.1.8 | MAP_RS13180 | -
pro-D[c]:oxygen oxidoreductase (deaminating) | O2 + D-proline → 1-pyrroline-2-carboxylate + Hydrogen peroxide + proton | cytoplasm | 1.4.3.3 | MAP_RS08280 | -
homoserine dehydrogenase (NADH) | L-homoserine + Nicotinamide adenine dinucleotide ⇌ L-Aspartate 4-semialdehyde + proton + Nicotinamide adenine dinucleotide - reduced | cytoplasm | 1.1.1.3 | 262316.17.2619.peg | -
homoserine dehydrogenase (NADPH) | L-homoserine + Nicotinamide adenine dinucleotide phosphate ⇌ L-Aspartate 4-semialdehyde + proton + Nicotinamide adenine dinucleotide phosphate - reduced | cytoplasm | 1.1.1.3 | 262316.17.2619.peg | -
homoserine kinase | ATP + L-homoserine → ADP + proton + O-phosphonato-L-homoserine(2-) | cytoplasm | 2.7.1.39 | 262316.17.2617_6.peg | -
Threonine Synthase | Water + O-phosphonato-L-homoserine(2-) → hydrogenphosphate + L-threonine | cytoplasm | 4.2.3.1 | 262316.17.2618.peg | -
L-Threonine Deaminase | L-threonine → 2-Oxobutanoate + Ammonium | cytoplasm | 4.3.1.19 | 262316.17.1328_1.peg | -
3-Phospho-D-glycerateNAD+ 2-oxidoreductase | 3-Phospho-D-glycerate + Nicotinamide adenine dinucleotide ⇌ 3-phosphonatooxypyruvate(3-) + proton + Nicotinamide adenine dinucleotide - reduced | cytoplasm | 1.1.1.95 | 262316.17.135.peg or 262316.17.3213.peg or 262316.17.375.peg or 262316.17.4466.peg | -
Phosphoserine Transaminase | 3-phosphonatooxypyruvate(3-) + L-glutamate → 2-Oxoglutarate + O-Phospho-L-serine | cytoplasm | 2.6.1.52 | 262316.17.865_2.peg | -
Phosphoserine Phosphatase (L-Serine) | Water + O-Phospho-L-serine → hydrogenphosphate + L-serine | cytoplasm | 3.1.3.3 | 262316.17.2448_4.peg or 262316.17.3275_4.peg or 262316.17.400_9.peg or 262316.17.4251_4.peg or 262316.17.440_4.peg | -
L-Serine hydro-lyase (adding homocysteine) | Hydrogen sulfide + L-serine → L-cysteine + Water | cytoplasm | - | WP_003872698.1 or MAP_RS05215 | -
Glycine Hydroxymethyltransferase, Reversible | L-serine + 5,6,7,8-Tetrahydrofolate ⇌ Glycine + Water + 5,10-Methylenetetrahydrofolate | cytoplasm | 2.1.2.1 | 262316.17.2867.peg | -
glycine-cleavage complex | Glycine + proton + Lipoylprotein → S-Aminomethyldihydrolipoylprotein + Carbon dioxide | cytoplasm | 1.4.4.2 | MAP_RS07865 | -
glycine cleavage complex | S-Aminomethyldihydrolipoylprotein + 5,6,7,8-Tetrahydrofolate → Dihydrolipolprotein + 5,10-Methylenetetrahydrofolate + Ammonium | cytoplasm | 2.1.2.10 | (MAP_RS09910 and MAP_RS07840) or WP_003872825.1 or MAP_RS04570 | -
glycine-cleavage complex | Dihydrolipolprotein + Nicotinamide adenine dinucleotide → proton + Lipoylprotein + Nicotinamide adenine dinucleotide - reduced | cytoplasm | 1.8.1.4 | MAP_RS17605 or (MAP_RS07865 and MAP_RS07840) or unknown genes and MAP_RS07840) | -
phosphoserine phosphatase (d_Serine) | Water + D-O-Phosphoserine → hydrogenphosphate + D-serine | cytoplasm | 3.1.3.3 | MAP_RS01915 | -